Valine, leucine, and isoleucine metabolism in Streptococcus agalactiae FSL S3 034
Subsystem of AGORA2 Streptococcus agalactiae FSL S3 034, a genome-scale metabolic model of Streptococcus agalactiae FSL S3 034, version 2.01. It holds 11 reactions and 5 genes.

- proton + 2 Pyruvate -> (S)-2-Acetolactate + Carbon dioxide in the cytosol. acetolactate synthase (EC 2.2.1.6), encoded by WP_017768142.1.
- proton + Pyruvate + Thiamine diphosphate -> Carbon dioxide + Hydroxy ethyl Thiamin diphosphate in the cytosol. pyruvatethiamin diphosphate acetaldehydetransferase (EC 2.2.1.6), encoded by SAG0019_RS0103010 or WP_017768142.1.
- 3-hydroxy-2-methylpropanoate + Nicotinamide adenine dinucleotide -> 2-methyl-3-oxopropanoate + proton + Nicotinamide adenine dinucleotide - reduced in the cytosol. 3 hydroxyisobutyrate dehydrogenase (EC 1.1.1.31), encoded by SAG0019_RS0109435.
- 2-Oxoglutarate + L-isoleucine <-> 3-methyl-2-oxopentanoate + L-glutamate in the cytosol. Isoleucine Transaminase (EC 2.6.1.42), encoded by 1154779.3.1963_18.peg.
- 3-methyl-2-oxopentanoate + Coenzyme A + Nicotinamide adenine dinucleotide -> 2-methylbutanoyl-CoA(4-) + Carbon dioxide + Nicotinamide adenine dinucleotide - reduced in the cytosol. 2-oxoisovalerate dehydrogenase (acylating; 3-methyl-2-oxopentanoate) (EC 1.2.1.25), no gene assigned.
- 2-Oxoglutarate + L-leucine <-> 4-methyl-2-oxopentanoate + L-glutamate in the cytosol. Leucine Transaminase (EC 2.6.1.42, 2.6.1.6, 2.6.1.67), encoded by 1154779.3.1963_18.peg.
- 4-methyl-2-oxopentanoate + Coenzyme A + Nicotinamide adenine dinucleotide <-> Carbon dioxide + Isovaleryl-CoA + Nicotinamide adenine dinucleotide - reduced in the cytosol. 2-oxoisovalerate dehydrogenase (acylating; 4-methyl-2-oxopentaoate) (EC 1.2.1.25), no gene assigned.
- 2-Oxoglutarate + L-valine <-> 3-methyl-2-oxobutanoate + L-glutamate in the cytosol. Valine Transaminase (EC 2.6.1.42, 2.6.1.6), encoded by 1154779.3.1963_18.peg.
- (S)-2-Aceto-2-hydroxybutanoate + proton + Nicotinamide adenine dinucleotide phosphate - reduced <-> (R)-2,3-Dihydroxy-3-methylpentanoate + Nicotinamide adenine dinucleotide phosphate in the cytosol. ketol-acid reductoisomerase (2-Acetolactate) (EC 1.1.1.86), no gene assigned.
- (R)-2,3-Dihydroxy-3-methylpentanoate -> 3-methyl-2-oxopentanoate + Water in the cytosol. Dihydroxy-acid dehydratase (2,3-dihydroxy-3-methylpentanoate) (EC 4.2.1.9), no gene assigned.
- L-erythro-3-Methylmalyl-CoA <-> Water + proton + Mesaconyl-CoA in the cytosol. (2R,3S)-2-methylmalyl-CoA hydro-lyase (2-methylfumaryl-CoA-forming), encoded by WP_000667365.1.

Genes: WP_017768142.1, SAG0019_RS0103010, SAG0019_RS0109435, 1154779.3.1963_18.peg, WP_000667365.1